Pathway: Other types of O-glycan biosynthesis - Amycolatopsis mediterranei U32
KEGG pathway amd00514
Organism: Amycolatopsis mediterranei U32 (Prokaryotes > Bacteria > Actinomycetota > Amycolatopsis)
Genes are placed on KEGG's reference pathway by orthology. The organism may not use every step.
Class: Metabolism > Glycan biosynthesis and metabolism

O-linked glycosylation is the attachment of monosaccharides to the hydroxyl groups of amino acids, mostly serine and threonine, and is found in eukaryotes, archaea and bacteria. O-glycans exhibit diverse types of modifications where the innermost monosaccharide is N-acetylgalactosamine (map00512), mannose in mammals (map00515), and others (this map) including N-acetylglucosamine, fucose, glucose, galactose, mannose in yeast and arabinose in plants.

Reactions:
  Dolichyl phosphate D-mannose + [Protein]-L-serine <=> Dolichyl phosphate + G13027 (R07620, EC 2.4.1.109). Catalysed by dolichyl-phosphate-mannose-protein mannosyltransferase: AMED_8260.
